A KEGG organism pathway
Organism: Aeromonas veronii TH0426 (Prokaryotes > Bacteria > other Gammaproteobacteria > Aeromonas)
The steps and any description are KEGG's general ones. This genome's genes are matched to them by orthology.

Reaction sequence 1
1. L-Glutamine => Carbamoyl phosphate. 2 ATP + L-Glutamine + HCO3- + H2O <=> 2 ADP + Orthophosphate + L-Glutamate + Carbamoyl phosphate (R00575, EC 6.3.5.5). Catalysed by carbamoyl-phosphate synthase large subunit: carB (AMS64_12655); carbamoyl-phosphate synthase small subunit: AMS64_12660.
2. Carbamoyl phosphate => N-Carbamoyl-L-aspartate. Carbamoyl phosphate + L-Aspartate <=> Orthophosphate + N-Carbamoyl-L-aspartate (R01397, EC 2.1.3.2). Catalysed by aspartate carbamoyltransferase catalytic subunit: AMS64_22225; aspartate carbamoyltransferase regulatory subunit: AMS64_22230.
3. N-Carbamoyl-L-aspartate <=> (S)-Dihydroorotate. (S)-Dihydroorotate + H2O <=> N-Carbamoyl-L-aspartate (R01993, EC 3.5.2.3). Catalysed by dihydroorotase: AMS64_02865, AMS64_15215.
4. (S)-Dihydroorotate <=> Orotate. (S)-Dihydroorotate + Quinone <=> Orotate + Hydroquinone (R01868, EC 1.3.5.2). Catalysed by dihydroorotate dehydrogenase: AMS64_09535.
5. Orotate + 5-Phospho-alpha-D-ribose 1-diphosphate <=> Orotidine 5'-phosphate. Orotidine 5'-phosphate + Diphosphate <=> Orotate + 5-Phospho-alpha-D-ribose 1-diphosphate (R01870, EC 2.4.2.10). Catalysed by orotate phosphoribosyltransferase: pyrE (AMS64_00020).
6. Orotidine 5'-phosphate => UMP. Orotidine 5'-phosphate <=> UMP + CO2 (R00965, EC 4.1.1.23). Catalysed by orotidine-5'-phosphate decarboxylase: AMS64_14275.

Reaction sequence 2
1. UDP => dUDP. dUDP + Thioredoxin disulfide + H2O <=> Thioredoxin + UDP (R02018, EC 1.17.4.1). Catalysed by ribonucleoside-diphosphate reductase alpha chain: AMS64_19740, AMS64_09275; ribonucleoside-diphosphate reductase beta chain: AMS64_09270.
2. dUDP <=> dUTP. ATP + dUDP <=> ADP + dUTP (R02331, EC 2.7.4.6). Catalysed by nucleoside-diphosphate kinase: AMS64_11615.
3. dUTP => dUMP. dUTP + H2O <=> dUMP + Diphosphate (R02100, EC 3.6.1.23). Catalysed by dUTP diphosphatase: AMS64_01035.
4. dUMP => dTMP. dUMP + 5,10-Methylenetetrahydrofolate <=> Dihydrofolate + dTMP (R02101, EC 2.1.1.45). Catalysed by thymidylate synthase: AMS64_20230.
5. dTMP => dTDP. ATP + dTMP <=> ADP + dTDP (R02094, EC 2.7.4.9). Catalysed by dTMP kinase: AMS64_09785.
6. dTDP <=> dTTP. ATP + dTDP <=> ADP + dTTP (R02093, EC 2.7.4.6). Catalysed by nucleoside-diphosphate kinase: AMS64_11615.

Reaction sequence 3
1. UMP <=> UDP. ATP + UMP <=> ADP + UDP (R00158, EC 2.7.4.22). Catalysed by uridylate kinase: AMS64_18030.
2. UDP <=> UTP. ATP + UDP <=> ADP + UTP (R00156, EC 2.7.4.6). Catalysed by nucleoside-diphosphate kinase: AMS64_11615.
3. UTP => CTP. ATP + UTP + Ammonia <=> ADP + Orthophosphate + CTP (R00571, EC 6.3.4.2). Catalysed by CTP synthase: pyrG (AMS64_04965). Alternatively: ATP + UTP + L-Glutamine + H2O <=> ADP + Orthophosphate + CTP + L-Glutamate (R00573, EC 6.3.4.2). Catalysed by CTP synthase: pyrG.
4. CTP <=> CDP. ATP + CDP <=> ADP + CTP (R00570, EC 2.7.4.6). Catalysed by nucleoside-diphosphate kinase: AMS64_11615.

Reaction sequence 4
1. ADP => dADP. dADP + Thioredoxin disulfide + H2O <=> Thioredoxin + ADP (R02017, EC 1.17.4.1). Catalysed by ribonucleoside-diphosphate reductase alpha chain: AMS64_19740, AMS64_09275; ribonucleoside-diphosphate reductase beta chain: AMS64_09270.
2. dADP => dATP. ATP + dADP <=> ADP + dATP (R01137, EC 2.7.4.6). Catalysed by nucleoside-diphosphate kinase: AMS64_11615.
3. New starting compound: GDP => dGDP. dGDP + Thioredoxin disulfide + H2O <=> GDP + Thioredoxin (R02019, EC 1.17.4.1). Catalysed by ribonucleoside-diphosphate reductase alpha chain: AMS64_19740, AMS64_09275; ribonucleoside-diphosphate reductase beta chain: AMS64_09270.
4. dGDP => dGTP. ATP + dGDP <=> ADP + dGTP (R01857, EC 2.7.4.6). Catalysed by nucleoside-diphosphate kinase: AMS64_11615.
5. New starting compound: CDP => dCDP. dCDP + Thioredoxin disulfide + H2O <=> Thioredoxin + CDP (R02024, EC 1.17.4.1). Catalysed by ribonucleoside-diphosphate reductase alpha chain: AMS64_19740, AMS64_09275; ribonucleoside-diphosphate reductase beta chain: AMS64_09270.
6. dCDP <=> dCTP. ATP + dCDP <=> ADP + dCTP (R02326, EC 2.7.4.6). Catalysed by nucleoside-diphosphate kinase: AMS64_11615.
7. New starting compound: UDP => dUDP. Reaction R02018 (AMS64_19740, AMS64_09275, AMS64_09270), as in step 1 of reaction sequence 2.
8. dUDP <=> dUTP. Reaction R02331 (AMS64_11615), as in step 2 of reaction sequence 2.

Further reactions
5,6-Dihydrouracil <=> 3-Ureidopropionate. 5,6-Dihydrouracil + H2O <=> 3-Ureidopropionate (R02269, EC 3.5.2.2). Catalysed by dihydropyrimidinase: AMS64_08950.
(R)-5,6-Dihydrothymine <=> (R)-3-Ureidoisobutyrate. (R)-5,6-Dihydrothymine + H2O <=> (R)-3-Ureidoisobutyrate (R03055, EC 3.5.2.2). Catalysed by dihydropyrimidinase: AMS64_08950.
(Z)-3-Ureidoacrylate peracid => (Z)-3-Peroxyaminoacrylate. (Z)-3-Ureidoacrylate peracid + H2O <=> (Z)-3-Peroxyaminoacrylate + Carbamate (R09947, EC 3.5.1.110). Catalysed by ureidoacrylate peracid hydrolase: AMS64_06325.
3-Oxopropanoate => 3-Hydroxypropanoate. 3-Hydroxypropanoate + NADP+ <=> 3-Oxopropanoate + NADPH + H+ (R09289, EC 1.1.1.-). Catalysed by 3-hydroxy acid dehydrogenase / malonic semialdehyde reductase: AMS64_03785.
Uracil => UMP. UMP + Diphosphate <=> Uracil + 5-Phospho-alpha-D-ribose 1-diphosphate (R00966, EC 2.4.2.9). Catalysed by uracil phosphoribosyltransferase: upp (AMS64_15455).
UMP => Uridine. UMP + H2O <=> Uridine + Orthophosphate (R00963, EC 3.1.3.5, 3.1.3.-). Catalysed by 5'-nucleotidase: AMS64_08580, AMS64_06790; 5'-nucleotidase: AMS64_14640; 5'/3'-nucleotidase: AMS64_05125; pyrimidine 5'-nucleotidase: AMS64_08470; 5'-nucleotidase / UDP-sugar diphosphatase: ushA (AMS64_05770).
Uridine => UMP. ATP + Uridine <=> ADP + UMP (R00964, EC 2.7.1.48). Catalysed by uridine kinase: AMS64_09200.
Uracil <=> Pseudouridine 5'-phosphate. Uracil + D-Ribose 5-phosphate <=> Pseudouridine 5'-phosphate + H2O (R01055, EC 4.2.1.70). Catalysed by pseudouridylate synthase: AMS64_05635.
UMP => Uracil. UMP + H2O <=> Uracil + D-Ribose 5-phosphate (R12955, EC 3.2.2.10). Catalysed by pyrimidine/purine-5'-nucleotide nucleosidase: AMS64_18140.
Uridine => UMP. UTP + Uridine <=> UDP + UMP (R00967). Catalysed by uridine kinase: AMS64_09200.
Uridine => UMP. GTP + Uridine <=> GDP + UMP (R00968, EC 2.7.1.48). Catalysed by uridine kinase: AMS64_09200.
Uridine => UMP. ITP + Uridine <=> IDP + UMP (R00970). Catalysed by uridine kinase: AMS64_09200.
Uridine => Uracil. Uridine + H2O <=> Uracil + D-Ribose (R01080, EC 3.2.2.3, 3.2.2.8). Catalysed by pyrimidine-specific ribonucleoside hydrolase: AMS64_16360.
Uridine <=> Uracil. Uridine + Orthophosphate <=> Uracil + alpha-D-Ribose 1-phosphate (R01876, EC 2.4.2.2, 2.4.2.3). Catalysed by uridine phosphorylase: AMS64_16370, AMS64_06715; purine/pyrimidine-nucleoside phosphorylase: AMS64_08855.
Uridine => UMP. dGTP + Uridine <=> dGDP + UMP (R01880). Catalysed by uridine kinase: AMS64_09200.
Uridine => UMP. dTTP + Uridine <=> dTDP + UMP (R02097). Catalysed by uridine kinase: AMS64_09200.
Uridine => UMP. dCTP + Uridine <=> dCDP + UMP (R02327). Catalysed by uridine kinase: AMS64_09200.
Uridine => UMP. dUTP + Uridine <=> dUDP + UMP (R02332). Catalysed by uridine kinase: AMS64_09200.
dUMP => dUDP. ATP + dUMP <=> ADP + dUDP (R02098, EC 2.7.4.9). Catalysed by dTMP kinase: AMS64_09785.
dUMP => Deoxyuridine. dUMP + H2O <=> Deoxyuridine + Orthophosphate (R02102, EC 3.1.3.5, 3.1.3.89, 3.1.3.-). Catalysed by 5'-nucleotidase: AMS64_08580, AMS64_06790; 5'-nucleotidase: AMS64_14640; 5'/3'-nucleotidase: AMS64_05125; 5'-deoxynucleotidase: AMS64_10865; pyrimidine 5'-nucleotidase: AMS64_08470; 5'-nucleotidase / UDP-sugar diphosphatase: ushA.
Deoxyuridine => dUMP. ATP + Deoxyuridine <=> ADP + dUMP (R02099, EC 2.7.1.21). Catalysed by thymidine kinase: AMS64_14230.
Deoxyuridine <=> Uracil. Deoxyuridine + Orthophosphate <=> Uracil + 2-Deoxy-D-ribose 1-phosphate (R02484, EC 2.4.2.3, 2.4.2.4). Catalysed by uridine phosphorylase: AMS64_16370, AMS64_06715; thymidine phosphorylase: AMS64_20095.
dTMP => Thymidine. dTMP + H2O <=> Thymidine + Orthophosphate (R01569, EC 3.1.3.5, 3.1.3.89, 3.1.3.-). Catalysed by 5'-nucleotidase: AMS64_08580, AMS64_06790; 5'-nucleotidase: AMS64_14640; 5'/3'-nucleotidase: AMS64_05125; 5'-deoxynucleotidase: AMS64_10865; pyrimidine 5'-nucleotidase: AMS64_08470; 5'-nucleotidase / UDP-sugar diphosphatase: ushA.
Thymidine => dTMP. ATP + Thymidine <=> ADP + dTMP (R01567, EC 2.7.1.21). Catalysed by thymidine kinase: AMS64_14230.
dTMP => Thymine. dTMP + H2O <=> Thymine + 2-Deoxy-D-ribose 1-phosphate (R12956, EC 3.2.2.10). Catalysed by pyrimidine/purine-5'-nucleotide nucleosidase: AMS64_18140.
Thymidine <=> Thymine + 2-Deoxy-D-ribose 1-phosphate. Thymidine + Orthophosphate <=> Thymine + 2-Deoxy-D-ribose 1-phosphate (R01570, EC 2.4.2.2, 2.4.2.4). Catalysed by thymidine phosphorylase: AMS64_20095; purine/pyrimidine-nucleoside phosphorylase: AMS64_08855.
dTTP => dTMP. dTTP + H2O <=> dTMP + Diphosphate (R11323, EC 3.6.1.9, 3.6.1.-). Catalysed by nucleoside triphosphate diphosphatase: mazG (AMS64_04960); nucleoside triphosphate pyrophosphatase: AMS64_21340.
Ureidoacrylate => Aminoacrylate + Carbamate. Ureidoacrylate + H2O <=> Aminoacrylate + Carbamate (R09980, EC 3.5.1.110). Catalysed by ureidoacrylate peracid hydrolase: AMS64_06325.
UTP => UMP. UTP + H2O <=> UMP + Diphosphate (R00662, EC 3.6.1.9, 3.6.1.-). Catalysed by nucleoside triphosphate diphosphatase: mazG; nucleoside triphosphate pyrophosphatase: AMS64_21340; UTP pyrophosphatase: AMS64_08570.
UTP => dUTP. UTP + Formate <=> dUTP + CO2 + H2O (R11635, EC 1.1.98.6). Catalysed by ribonucleoside-triphosphate reductase (formate): AMS64_17620.
CTP => CMP. CTP + H2O <=> CMP + Diphosphate (R00515, EC 3.6.1.9, 3.6.1.-). Catalysed by nucleoside triphosphate diphosphatase: mazG; nucleoside triphosphate pyrophosphatase: AMS64_21340.
CMP => Cytosine. CMP + H2O <=> Cytosine + D-Ribose 5-phosphate (R00510, EC 3.2.2.10). Catalysed by pyrimidine/purine-5'-nucleotide nucleosidase: AMS64_18140.
Cytosine => Uracil. Cytosine + H2O <=> Uracil + Ammonia (R00974, EC 3.5.4.1). Catalysed by cytosine/creatinine deaminase: AMS64_00670.
Cytosine <=> Cytidine. Cytidine + Orthophosphate <=> Cytosine + alpha-D-Ribose 1-phosphate (R02296, EC 2.4.2.2). Catalysed by purine/pyrimidine-nucleoside phosphorylase: AMS64_08855.
Cytidine => CMP. ATP + Cytidine <=> ADP + CMP (R00513, EC 2.7.1.48). Catalysed by uridine kinase: AMS64_09200.
CMP => Cytidine. CMP + H2O <=> Cytidine + Orthophosphate (R00511, EC 3.1.3.5, 3.1.3.-). Catalysed by 5'-nucleotidase: AMS64_08580, AMS64_06790; 5'-nucleotidase: AMS64_14640; 5'/3'-nucleotidase: AMS64_05125; pyrimidine 5'-nucleotidase: AMS64_08470; 5'-nucleotidase / UDP-sugar diphosphatase: ushA.
Cytidine => CMP. UTP + Cytidine <=> UDP + CMP (R00516). Catalysed by uridine kinase: AMS64_09200.
CMP <=> CDP. ATP + CMP <=> ADP + CDP (R00512, EC 2.7.4.25). Catalysed by CMP/dCMP kinase: AMS64_14300.
dCMP => Deoxycytidine. dCMP + H2O <=> Deoxycytidine + Orthophosphate (R01664, EC 3.1.3.5, 3.1.3.89, 3.1.3.-). Catalysed by 5'-nucleotidase: AMS64_08580, AMS64_06790; 5'-nucleotidase: AMS64_14640; 5'/3'-nucleotidase: AMS64_05125; 5'-deoxynucleotidase: AMS64_10865; pyrimidine 5'-nucleotidase: AMS64_08470; 5'-nucleotidase / UDP-sugar diphosphatase: ushA.
dCMP <=> dCDP. ATP + dCMP <=> ADP + dCDP (R01665, EC 2.7.4.25). Catalysed by CMP/dCMP kinase: AMS64_14300.
2'-Deoxy-5-hydroxymethylcytidine-5'-diphosphate => 2'-Deoxy-5-hydroxymethylcytidine-5'-triphosphate. 2'-Deoxy-5-hydroxymethylcytidine-5'-diphosphate + ATP <=> 2'-Deoxy-5-hydroxymethylcytidine-5'-triphosphate + ADP (R00139, EC 2.7.4.6). Catalysed by nucleoside-diphosphate kinase: AMS64_11615.
Deoxycytidine => Deoxyuridine. Deoxycytidine + H2O <=> Deoxyuridine + Ammonia (R02485, EC 3.5.4.5). Catalysed by cytidine deaminase: AMS64_10180.
dCTP => dUTP. dCTP + H2O <=> dUTP + Ammonia (R02325, EC 3.5.4.13). Catalysed by dCTP deaminase: AMS64_09205.
Cytidine => CMP. GTP + Cytidine <=> GDP + CMP (R00517, EC 2.7.1.48). Catalysed by uridine kinase: AMS64_09200.
Cytidine => CMP. dATP + Cytidine <=> dADP + CMP (R01548). Catalysed by uridine kinase: AMS64_09200.
Cytidine => Uridine. Cytidine + H2O <=> Uridine + Ammonia (R01878, EC 3.5.4.5). Catalysed by cytidine deaminase: AMS64_10180.
Cytidine => CMP. dGTP + Cytidine <=> dGDP + CMP (R02091). Catalysed by uridine kinase: AMS64_09200.
Cytidine => Cytosine. Cytidine + H2O <=> Cytosine + D-Ribose (R02137, EC 3.2.2.8). Catalysed by pyrimidine-specific ribonucleoside hydrolase: AMS64_16360.
Cytidine => CMP. dCTP + Cytidine <=> dCDP + CMP (R02371). Catalysed by uridine kinase: AMS64_09200.
Cytidine => CMP. dUTP + Cytidine <=> dUDP + CMP (R02372). Catalysed by uridine kinase: AMS64_09200.
CTP => dCTP. CTP + Formate <=> dCTP + CO2 + H2O (R11636, EC 1.1.98.6). Catalysed by ribonucleoside-triphosphate reductase (formate): AMS64_17620.
5-Methylcytosine => Thymine. 5-Methylcytosine + H2O <=> Thymine + Ammonia (R01411, EC 3.5.4.1). Catalysed by cytosine/creatinine deaminase: AMS64_00670.
Pseudouridine => Pseudouridine 5'-phosphate. ATP + Pseudouridine <=> ADP + Pseudouridine 5'-phosphate (R03315, EC 2.7.1.83). Catalysed by pseudouridine kinase: AMS64_05640.
2',3'-Cyclic UMP => 3'-UMP. 2',3'-Cyclic UMP + H2O <=> 3'-UMP (R03538, EC 3.1.4.16). Catalysed by 2',3'-cyclic-nucleotide 2'-phosphodiesterase / 3'-nucleotidase: cpdB (AMS64_01500).
3'-UMP => Uridine. 3'-UMP + H2O <=> Uridine + Orthophosphate (R01877, EC 3.1.3.6). Catalysed by 2',3'-cyclic-nucleotide 2'-phosphodiesterase / 3'-nucleotidase: cpdB; 5'/3'-nucleotidase: AMS64_05125.
2',3'-Cyclic CMP => 3'-CMP. 2',3'-Cyclic CMP + H2O <=> 3'-CMP (R03929, EC 3.1.4.16). Catalysed by 2',3'-cyclic-nucleotide 2'-phosphodiesterase / 3'-nucleotidase: cpdB.
3'-CMP => Cytidine. 3'-CMP + H2O <=> Cytidine + Orthophosphate (R02370, EC 3.1.3.6). Catalysed by 2',3'-cyclic-nucleotide 2'-phosphodiesterase / 3'-nucleotidase: cpdB; 5'/3'-nucleotidase: AMS64_05125.

Compounds on the reference map, across all species
UDP; DNA; RNA; CMP; CTP; L-Glutamine; UTP; Urea; beta-Alanine; UMP; Uracil; CDP; 5-Phospho-alpha-D-ribose 1-diphosphate; Carbamoyl phosphate; Thymine; Thymidine; 3-Oxopropanoate; dCMP; Orotate; Uridine; (S)-Dihydroorotate; dTDP; dTMP; dUMP; Cytosine; Malonate; 5,6-Dihydrouracil; N-Carbamoyl-L-aspartate; dCTP; dTTP; dUTP; Cytidine; Deoxyuridine; 2-Deoxy-D-ribose 1-phosphate; dCDP; Barbiturate; Deoxycytidine; 3',5'-Cyclic CMP; 3-Hydroxypropanoate; Orotidine 5'-phosphate; Pseudouridine 5'-phosphate; (R)-3-Amino-2-methylpropanoate; dUDP; 3'-UMP; Carbamate; Pseudouridine; Methylmalonate; 2',3'-Cyclic CMP; 2',3'-Cyclic UMP; 5-Methylcytosine; 3-Ureidopropionate; 5-Hydroxymethyldeoxycytidylate; 5-Methylbarbiturate; 3'-CMP; P1,P4-Bis(5'-uridyl) tetraphosphate; 2'-Deoxy-5-hydroxymethylcytidine-5'-diphosphate; 2'-Deoxy-5-hydroxymethylcytidine-5'-triphosphate; 3-Oxo-3-ureidopropanoate; (Z)-3-Ureidoacrylate peracid; (Z)-3-Peroxyaminoacrylate; Aminoacrylate; Ureidoacrylate; 3-Oxo-3-ureidoisobutyrate; (R)-5,6-Dihydrothymine; (R)-3-Ureidoisobutyrate; 3',5'-Cyclic UMP

This pathway is Pyrimidine metabolism - Aeromonas veronii TH0426.
KEGG pathway avo00240
Class: Metabolism > Nucleotide metabolism

Modules complete in this genome
De novo pyrimidine biosynthesis, glutamine (+ PRPP) => UMP (M00051)
Pyrimidine ribonucleotide biosynthesis, UMP => UDP/UTP,CDP/CTP (M00052)
Deoxyribonucleotide biosynthesis, ADP/GDP/CDP/UDP => dATP/dGTP/dCTP/dUTP (M00053)
Pyrimidine deoxyribonucleotide biosynthesis, UDP => dTTP (M00938)

Related pathways
Pentose phosphate pathway; Arginine biosynthesis; Alanine, aspartate and glutamate metabolism; Valine, leucine and isoleucine degradation; beta-Alanine metabolism
